Pathway: Biosynthesis of nucleotide sugars - Staphylococcus aureus MS4
KEGG pathway sams01250
Organism: Staphylococcus aureus MS4 (Prokaryotes > Bacteria > Bacilli > Staphylococcus)
The steps and any description are KEGG's general ones. This genome's genes are matched to them by orthology.
Class: Pathway map

UDP-MurNAc biosynthesis, Fru-6P => UDP-MurNAc (module M00995, complete in this genome)
1) D-Fructose 6-phosphate => D-Glucosamine 6-phosphate. L-Glutamine + D-Fructose 6-phosphate <=> L-Glutamate + D-Glucosamine 6-phosphate (R00768, EC 2.6.1.16). Catalysed by glutamine---fructose-6-phosphate transaminase (isomerizing): NI36_10590.
2) D-Glucosamine 6-phosphate => alpha-D-Glucosamine 1-phosphate. alpha-D-Glucosamine 1-phosphate <=> D-Glucosamine 6-phosphate (R02060, EC 5.4.2.10). Catalysed by phosphoglucosamine mutase: NI36_10620.
3) alpha-D-Glucosamine 1-phosphate => N-Acetyl-alpha-D-glucosamine 1-phosphate. Acetyl-CoA + alpha-D-Glucosamine 1-phosphate <=> CoA + N-Acetyl-alpha-D-glucosamine 1-phosphate (R05332, EC 2.3.1.157). Catalysed by bifunctional UDP-N-acetylglucosamine pyrophosphorylase / glucosamine-1-phosphate N-acetyltransferase: glmU (NI36_02390).
4) N-Acetyl-alpha-D-glucosamine 1-phosphate => UDP-N-acetyl-alpha-D-glucosamine. UTP + N-Acetyl-alpha-D-glucosamine 1-phosphate <=> Diphosphate + UDP-N-acetyl-alpha-D-glucosamine (R00416, EC 2.7.7.23). Catalysed by bifunctional UDP-N-acetylglucosamine pyrophosphorylase / glucosamine-1-phosphate N-acetyltransferase: glmU.
5) UDP-N-acetyl-alpha-D-glucosamine => UDP-N-acetyl-3-(1-carboxyvinyl)-D-glucosamine. Phosphoenolpyruvate + UDP-N-acetyl-alpha-D-glucosamine <=> UDP-N-acetyl-3-(1-carboxyvinyl)-D-glucosamine + Orthophosphate (R00660, EC 2.5.1.7). Catalysed by UDP-N-acetylglucosamine 1-carboxyvinyltransferase: NI36_10295, NI36_10425.
6) UDP-N-acetyl-3-(1-carboxyvinyl)-D-glucosamine => UDP-N-acetylmuramate. UDP-N-acetylmuramate + NAD+ <=> UDP-N-acetyl-3-(1-carboxyvinyl)-D-glucosamine + NADH + H+ (R03191, EC 1.3.1.98). Catalysed by UDP-N-acetylmuramate dehydrogenase: murB (NI36_03730). Alternatively: UDP-N-acetylmuramate + NADP+ <=> UDP-N-acetyl-3-(1-carboxyvinyl)-D-glucosamine + NADPH + H+ (R03192, EC 1.3.1.98). Catalysed by UDP-N-acetylmuramate dehydrogenase: murB.

UDP-L-FucNAc biosynthesis, UDP-GlcNAc => UDP-L-FucNAc (module M00923, complete in this genome)
1) UDP-N-acetyl-alpha-D-glucosamine => UDP-2-acetamido-2,6-dideoxy-beta-L-arabino-hexos-4-ulose. UDP-N-acetyl-alpha-D-glucosamine <=> UDP-2-acetamido-2,6-dideoxy-beta-L-arabino-hexos-4-ulose + H2O (R09697, EC 4.2.1.115). Catalysed by UDP-N-acetylglucosamine 4,6-dehydratase: NI36_00700.
2) UDP-2-acetamido-2,6-dideoxy-beta-L-arabino-hexos-4-ulose <=> UDP-2-acetamido-2,6-dideoxy-beta-L-lyxo-4-hexulose (R12553, EC 1.1.1.367). Catalysed by UDP-2-acetamido-2,6-beta-L-arabino-hexul-4-ose reductase: NI36_00705.
3) UDP-2-acetamido-2,6-dideoxy-beta-L-lyxo-4-hexulose => UDP-2-acetamido-2,6-dideoxy-beta-L-talose. UDP-2-acetamido-2,6-dideoxy-beta-L-lyxo-4-hexulose + NADPH + H+ <=> UDP-2-acetamido-2,6-dideoxy-beta-L-talose + NADP+ (R12552, EC 1.1.1.367). Catalysed by UDP-2-acetamido-2,6-beta-L-arabino-hexul-4-ose reductase: NI36_00705.
4) UDP-2-acetamido-2,6-dideoxy-beta-L-talose <=> UDP-N-acetyl-beta-L-fucosamine (R10676, EC 5.1.3.28). Catalysed by UDP-N-acetyl-L-fucosamine synthase: NI36_00710.

UDP-Glc biosynthesis, Glc => UDP-Glc (module M00549, complete in this genome)
1) alpha-D-Glucose => alpha-D-Glucose 6-phosphate. ATP + alpha-D-Glucose <=> ADP + alpha-D-Glucose 6-phosphate (R01786, EC 2.7.1.2). Catalysed by glucokinase: NI36_08345.
2) alpha-D-Glucose 6-phosphate => D-Glucose 1-phosphate. D-Glucose 1-phosphate <=> alpha-D-Glucose 6-phosphate (R00959, EC 5.4.2.2). Catalysed by phosphoglucomutase: NI36_12410.
3) D-Glucose 1-phosphate => UDP-glucose. UTP + D-Glucose 1-phosphate <=> Diphosphate + UDP-glucose (R00289, EC 2.7.7.9). Catalysed by UTP--glucose-1-phosphate uridylyltransferase: NI36_12455.

UDP-ManNAcA biosynthesis, UDP-GlcNAc => UDP-ManNAcA (module M01014, complete in this genome)
1) UDP-N-acetyl-alpha-D-glucosamine <=> UDP-N-acetyl-D-mannosamine (R00420, EC 5.1.3.14). Catalysed by UDP-N-acetylglucosamine 2-epimerase (non-hydrolysing): NI36_00755, NI36_10360.
2) UDP-N-acetyl-D-mannosamine => UDP-N-acetyl-D-mannosaminouronate. UDP-N-acetyl-D-mannosamine + 2 NAD+ + H2O <=> UDP-N-acetyl-D-mannosaminouronate + 2 NADH + 2 H+ (R03317, EC 1.1.1.336). Catalysed by UDP-N-acetyl-D-mannosaminuronic acid dehydrogenase: NI36_00750.

Further reactions
* UDP-N-acetyl-alpha-D-glucosamine => UDP-2-acetamido-4-dehydro-2,6-dideoxyglucose. UDP-N-acetyl-alpha-D-glucosamine <=> UDP-2-acetamido-4-dehydro-2,6-dideoxyglucose + H2O (R10266, EC 4.2.1.135). Catalysed by UDP-N-acetylglucosamine 4,6-dehydratase: NI36_00695.
* D-Fructose 6-phosphate <=> D-Mannose 6-phosphate. D-Mannose 6-phosphate <=> D-Fructose 6-phosphate (R00772, EC 5.3.1.8). Catalysed by mannose-6-phosphate isomerase: NI36_10530, NI36_13290.
* UDP-glucose <=> UDP-alpha-D-galactose (R00291, EC 5.1.3.2). Catalysed by UDP-glucose 4-epimerase: NI36_00570.
* alpha-D-Glucose 6-phosphate <=> D-Fructose 6-phosphate (R13199, EC 5.3.1.9). Catalysed by glucose-6-phosphate isomerase: NI36_04555.

Modules complete in this genome
* UDP-Glc biosynthesis, Glc => UDP-Glc (M00549)
* UDP-L-FucNAc biosynthesis, UDP-GlcNAc => UDP-L-FucNAc (M00923)
* UDP-GlcNAc biosynthesis, prokaryotes, Fru-6P => UDP-GlcNAc (M00909)
* UDP-MurNAc biosynthesis, Fru-6P => UDP-MurNAc (M00995)
* UDP-ManNAcA biosynthesis, UDP-GlcNAc => UDP-ManNAcA (M01014)
